De Novo Triacylglycerol Biosynthesis TG(18:4(6Z,9Z,12Z,15Z)/20:5(5Z,8Z,11Z,14Z,17Z)/22:5(7Z,10Z,13Z,16Z,19Z)) (SMP0091407, PW092427)

Organism: Rattus norvegicus
Category: Metabolic

Steps
1. NADH + Dihydroxyacetone phosphate + Hydrogen Ion => NAD + Glycerol 3-phosphate; enzyme: Glycerol-3-phosphate dehydrogenase [NAD(+)], cytoplasmic (Gpd1l)
2. Glycerol 3-phosphate + Stearidonoyl-CoA => Coenzyme A + LPA(18:4(6Z,9Z,12Z,15Z)/0:0); enzyme: Glycerol-3-phosphate acyltransferase 2, mitochondrial (Gpat2)
3. Transport: LPA(18:4(6Z,9Z,12Z,15Z)/0:0) [Mitochondrial Outer Membrane] => LPA(18:4(6Z,9Z,12Z,15Z)/0:0) [Endoplasmic Reticulum Membrane]
4. Eicosapentaenoyl-CoA + LPA(18:4(6Z,9Z,12Z,15Z)/0:0) => Coenzyme A + PA(18:4(6Z,9Z,12Z,15Z)/20:5(5Z,8Z,11Z,14Z,17Z)); enzyme: 1-acylglycerol-3-phosphate O-acyltransferase 1
5. PA(18:4(6Z,9Z,12Z,15Z)/20:5(5Z,8Z,11Z,14Z,17Z)) + Water => DG(18:4(6Z,9Z,12Z,15Z)/20:5(5Z,8Z,11Z,14Z,17Z)/0:0) + Phosphate; enzyme: Lipin 2
6. Clupanodonoyl-CoA + DG(18:4(6Z,9Z,12Z,15Z)/20:5(5Z,8Z,11Z,14Z,17Z)/0:0) => Coenzyme A + TG(18:4(6Z,9Z,12Z,15Z)/20:5(5Z,8Z,11Z,14Z,17Z)/22:5(7Z,10Z,13Z,16Z,19Z)); enzyme: Diacylglycerol O-acyltransferase (Dgat1)

Linked pathways
Glycolysis via Dihydroxyacetone phosphate

Proteins
Glycerol-3-phosphate dehydrogenase [NAD(+)] (Gpd1l, D3ZAP9); Glycerol-3-phosphate acyltransferase 2, mitochondrial (Gpat2, D3ZI76); 1-acylglycerol-3-phosphate O-acyltransferase 1; Lipin 2; Diacylglycerol O-acyltransferase 1 (Dgat1, Q9ERM3)

Metabolites
Clupanodonoyl-CoA; Coenzyme A; DG(18:4(6Z,9Z,12Z,15Z)/20:5(5Z,8Z,11Z,14Z,17Z)/0:0); Dihydroxyacetone phosphate; Eicosapentaenoyl-CoA; Glycerol 3-phosphate; Hydrogen Ion; LPA(18:4(6Z,9Z,12Z,15Z)/0:0); NAD; NADH; PA(18:4(6Z,9Z,12Z,15Z)/20:5(5Z,8Z,11Z,14Z,17Z)); Phosphate; Stearidonoyl-CoA; TG(18:4(6Z,9Z,12Z,15Z)/20:5(5Z,8Z,11Z,14Z,17Z)/22:5(7Z,10Z,13Z,16Z,19Z)); Water

Description
A triglyceride (TG, triacylglycerol, TAG, or triacylglyceride) is an ester derived from glycerol and three fatty acids. Triglycerides are the main constituents of body fat in humans and other animals, as well as vegetable fat. They are also present in the blood to enable the bidirectional transference of adipose fat and blood glucose from the liver, and are a major component of human skin oils (Wikipedia). De novo biosynthesis of triglycerides is also known as the phosphatidic acid pathway, and it is mainly associated with the liver and adipose tissue. All membrane-localized enzymes are coloured dark green in the image. First, dihydroxyacetone phosphate (or glycerone phosphate) from glycolysis is used by the cytosolic enzyme glycerol-3-phosphate dehydrogenase [NAD(+)] to synthesize sn-glycerol 3-phosphate. Second, the mitochondrial outer membrane enzyme glycerol-3-phosphate acyltransferase esterifies an acyl-group to the sn-1 position of sn-glycerol 3-phosphate to form 1-acyl-sn-glycerol 3-phosphate (lysophosphatidic acid or LPA). The next three steps are localized to the endoplasmic reticulum membrane. The enzyme 1-acyl-sn-glycerol-3-phosphate acyltransferase converts LPA into phosphatidic acid (1,2-diacyl-sn-glycerol 3-phosphate) by esterifying an acyl-group to the sn-2 position of the glycerol backbone. Next, magnesium-dependent phosphatidate phosphatase catalyzes the conversion of phosphatidic acid into diacylglycerol. Last, the enzyme diacylglycerol O-acyltransferase synthesizes triacylglycerol from diacylglycerol and a fatty acyl-CoA.